MycoTube_base (Unsaif/metabolic_modelling_advancements): Transport
Organism: an organism or community that the file does not name
64 reactions and 53 genes.
The model file names no subsystems; reactions are grouped by the subsystem or pathway that their identifiers have in BiGG, VMH, KEGG or MetaCyc, so a group may be only a fragment of its pathway.

reaction | equation | compartment | EC | gene rule | PMID
2PGLYCt6: 2 Phosphoglycolate transport inout via proton symport | H+ [extracellular space] + 2-Phosphoglycolate [extracellular space] <-> 2-Phosphoglycolate [cytosol] + H+ [cytosol] | several | - | - | -
5MTRt2: 5 Methylthio D ribose transport inout via proton symport | 5-Methylthio-D-ribose [extracellular space] + H+ [extracellular space] <-> 5-Methylthio-D-ribose [cytosol] + H+ [cytosol] | several | - | - | -
ACYSBMNt | Acetyl-cystine-bimane [cytosol] <-> Acetyl-cystine-bimane [extracellular space] | several | - | - | -
ASNt2r: L asparagine reversible transport via proton symport | L-Asparagine [extracellular space] + H+ [extracellular space] <-> L-Asparagine [cytosol] + H+ [cytosol] | several | - | YP_177718.1 or YP_177863.1 | -
BALAt2r: Beta Alanine transport in via proton symport | Beta-Alanine [extracellular space] + H+ [extracellular space] -> Beta-Alanine [cytosol] + H+ [cytosol] | several | - | YP_177734.1 | -
BMNt | Bimane [cytosol] <-> Bimane [extracellular space] | several | - | - | -
CAt4: Calcium transport inout via proton antiporter | Calcium [cytosol] + H+ [extracellular space] <-> H+ [cytosol] + Calcium [extracellular space] | several | - | NP_216123.1 | -
CD2abc1: Cadmium transport out via ABC system | ATP [cytosol] + Cadmium [cytosol] + H2O [cytosol] -> ADP [cytosol] + H+ [cytosol] + Phosphate [cytosol] + Cadmium [extracellular space] | several | 3.6.3.46 | NP_217787.1 or NP_218260.1 | -
CEL6abc: Oligo-cellulose (6) transport via ABC system | ATP [cytosol] + H2O [cytosol] + Cellulose (n=6 repeating units) [extracellular space] -> ADP [cytosol] + H+ [cytosol] + Phosphate [cytosol] + Cellulose (n=6 repeating units) [cytosol] | several | - | - | -
CHLabc: Choline transport via ABC system | ATP [cytosol] + H2O [cytosol] + Choline [extracellular space] -> ADP [cytosol] + Choline [cytosol] + H+ [cytosol] + Phosphate [cytosol] | several | - | NP_218273.1 and NP_218274.1 and NP_218275.1 and NP_218276.1 | -
COBALTt5: Cobalt (Co+2) transport via diffusion (extracellular to cytoplasm) | Co2+ [cytosol] <-> Co2+ [extracellular space] | several | - | NP_215755.1 | -
CRNabc: L-carnitine transport via ABC system | ATP [cytosol] + H2O [cytosol] + L-Carnitine [extracellular space] -> ADP [cytosol] + L-Carnitine [cytosol] + H+ [cytosol] + Phosphate [cytosol] | several | - | NP_218273.1 and NP_218274.1 and NP_218275.1 and NP_218276.1 | -
CYTDt2: Cytidine transport in via proton symport | Cytidine [extracellular space] + H+ [extracellular space] -> Cytidine [cytosol] + H+ [cytosol] | several | - | - | -
DALAt2r: D-alanine transport via proton symport | D-Alanine [extracellular space] + H+ [extracellular space] <-> D-Alanine [cytosol] + H+ [cytosol] | several | - | NP_216220.1 | -
DSERt2: D-serine transport via proton symport | H+ [extracellular space] + D-Serine [extracellular space] <-> H+ [cytosol] + D-Serine [cytosol] | several | - | NP_216220.1 | -
FE2abc: Iron (II) transport via ABC system | ATP [cytosol] + H2O [cytosol] + Fe2+ [extracellular space] -> ADP [cytosol] + Fe2+ [cytosol] + H+ [cytosol] + Phosphate [cytosol] | several | - | NP_215864.1 and NP_215865.1 | -
FE3abc: Iron (III) transport via ABC system | ATP [cytosol] + H2O [cytosol] + Fe3+ [extracellular space] -> ADP [cytosol] + Fe3+ [cytosol] + H+ [cytosol] + Phosphate [cytosol] | several | 3.6.3.30 | NP_215864.1 and NP_215865.1 | -
FUMt2r: Fumarate reversible transport via symport | Fumarate [extracellular space] + H+ [extracellular space] <-> Fumarate [cytosol] + H+ [cytosol] | several | - | NP_216959.1 | -
G1Pt6_2: Glucose 1 phosphate transport via phosphate antiport | 2 Phosphate [cytosol] + D-Glucose 1-phosphate [extracellular space] -> D-Glucose 1-phosphate [cytosol] + 2 Phosphate [extracellular space] | several | - | - | -
GALt2: D galactose transport in via proton symport | D-Galactose [extracellular space] + H+ [extracellular space] -> D-Galactose [cytosol] + H+ [cytosol] | several | - | NP_217848.1 | -
GALURt2r: D-galacturonate transport via proton symport, reversible | D-Galacturonate [extracellular space] + H+ [extracellular space] <-> D-Galacturonate [cytosol] + H+ [cytosol] | several | - | NP_217510.1 | -
GLCabc: D-glucose transport via ABC system | ATP [cytosol] + H2O [cytosol] + D-Glucose [extracellular space] -> ADP [cytosol] + D-Glucose [cytosol] + H+ [cytosol] + Phosphate [cytosol] | several | 3.6.3.17 | NP_215752.1 and NP_215753.1 and NP_215754.1 | -
GLCURt2r: D-glucuronate transport via proton symport, reversible | D-Glucuronate [extracellular space] + H+ [extracellular space] <-> D-Glucuronate [cytosol] + H+ [cytosol] | several | - | NP_217510.1 | -
GLUCAN2abc: Glucan transport via ATP transporter | ATP [cytosol] + H2O [cytosol] + Beta-1,3/1,4-glucan (Barley, n=6, Glc beta1->3,4 Glc) [extracellular space] -> ADP [cytosol] + H+ [cytosol] + Phosphate [cytosol] + Beta-1,3/1,4-glucan (Barley, n=6, Glc beta1->3,4 Glc) [cytosol] | several | - | - | -
GLUCANabc: Glucan transport via ATP transporter | ATP [cytosol] + H2O [cytosol] + Beta-1,3/1,4-glucan (Barley, n=4, Glc beta1->3,4 Glc) [extracellular space] -> ADP [cytosol] + H+ [cytosol] + Phosphate [cytosol] + Beta-1,3/1,4-glucan (Barley, n=4, Glc beta1->3,4 Glc) [cytosol] | several | - | - | -
GLYBabc: Glycine betaine transport via ABC system | ATP [cytosol] + H2O [cytosol] + Glycine betaine [extracellular space] -> ADP [cytosol] + Glycine betaine [cytosol] + H+ [cytosol] + Phosphate [cytosol] | several | - | NP_218273.1 and NP_218274.1 and NP_218275.1 and NP_218276.1 | -
GLYBt2r: Glycine betaine transport via proton symport, reversible | Glycine betaine [extracellular space] + H+ [extracellular space] <-> Glycine betaine [cytosol] + H+ [cytosol] | several | - | NP_215432.1 | -
GLYC3Pabc: Sn-Glycerol 3-phosphate transport via ABC system | ATP [cytosol] + H2O [cytosol] + Glycerol 3-phosphate [extracellular space] -> ADP [cytosol] + Glycerol 3-phosphate [cytosol] + H+ [cytosol] + Phosphate [cytosol] | several | 3.6.3.20 | NP_217348.1 and NP_217349.1 and NP_217350.1 and NP_217351.1 | -
INSTt2: Inositol transport in via proton symport | H+ [extracellular space] + Myo-Inositol [extracellular space] <-> H+ [cytosol] + Myo-Inositol [cytosol] | several | - | - | -
LCTSabc: Lactose transport via ABC system (import) | ATP [cytosol] + H2O [cytosol] + Lactose [extracellular space] -> ADP [cytosol] + H+ [cytosol] + Lactose [cytosol] + Phosphate [cytosol] | several | - | NP_216832.1 and NP_216834.1 and YP_177866.1 | -
L_LACt3: L LACt3 | L-Lactate [cytosol] + H+ [extracellular space] -> H+ [cytosol] + L-Lactate [extracellular space] | several | - | NP_214705.1 | -
MALt2r: L malate reversible transport via proton symport | H+ [extracellular space] + L-Malate [extracellular space] <-> H+ [cytosol] + L-Malate [cytosol] | several | - | NP_216959.1 | -
MALTabc: Maltose transport via ABC system | ATP [cytosol] + H2O [cytosol] + Maltose [extracellular space] -> ADP [cytosol] + H+ [cytosol] + Maltose [cytosol] + Phosphate [cytosol] | several | 3.6.3.19 | NP_215752.1 and NP_215753.1 and NP_215754.1 | -
MALTHPabc | ATP [cytosol] + H2O [cytosol] + Maltoheptaose [extracellular space] -> ADP [cytosol] + H+ [cytosol] + Maltoheptaose [cytosol] + Phosphate [cytosol] | several | - | NP_215752.1 and NP_215753.1 and NP_215754.1 | -
MGt5: Magnesium transport in/out via permease (no H+) | Magnesium [extracellular space] -> Magnesium [cytosol] | several | - | NP_214876.1 or NP_215748.1 or NP_215755.1 | -
MNt2: Manganese transport in via proton symport | H+ [extracellular space] + Mn2+ [extracellular space] -> H+ [cytosol] + Mn2+ [cytosol] | several | - | YP_177767.1 | -
NIabc: Nickel transport via ABC system | ATP [cytosol] + H2O [cytosol] + Nickel [extracellular space] -> ADP [cytosol] + H+ [cytosol] + Nickel [cytosol] + Phosphate [cytosol] | several | 3.6.3.24 | NP_217372.1 | -
NO3t7: Nitrate transport in via nitrite antiport | Nitrite [cytosol] + Nitrate [extracellular space] -> Nitrate [cytosol] + Nitrite [extracellular space] | several | - | NP_216253.1 | -
OAO5t3pp: O-antigen unit (O5) translocase | H+ [periplasm] + Undecaprenyl diphosphate galactose-rhamnose-mannose-abequose-acetyl [cytosol] -> H+ [cytosol] + Undecaprenyl diphosphate galactose-rhamnose-mannose-abequose-acetyl [periplasm] | several | - | - | -
OAO5t3ex: O-antigen unit (O5) translocase | Undecaprenyl diphosphate galactose-rhamnose-mannose-abequose-acetyl [periplasm] -> Undecaprenyl diphosphate galactose-rhamnose-mannose-abequose-acetyl [extracellular space] | several | - | - | -
PACt2r | H+ [extracellular space] + Phenylacetic acid [extracellular space] <-> H+ [cytosol] + Phenylacetic acid [cytosol] | several | - | - | -
PDIMAT: Pdima translocase | Phthiocerol dimycocerosate A (Mtb) [cytosol] -> Phthiocerol dimycocerosate A (Mtb) [extracellular space] | several | - | NP_217461.1 | -
PIabc: Phosphate transport via ABC system | ATP [cytosol] + H2O [cytosol] + Phosphate [extracellular space] -> ADP [cytosol] + H+ [cytosol] + 2 Phosphate [cytosol] | several | 3.6.3.27 | NP_215335.1 or NP_215448.1 or NP_215451.1 | -
PPDIMAT: Ppdima translocase | Phenol phthiocerol dimycocerosate (Mtb) [cytosol] -> Phenol phthiocerol dimycocerosate (Mtb) [extracellular space] | several | - | NP_217461.1 | -
PROabc: L-proline transport via ABC system | ATP [cytosol] + H2O [cytosol] + L-Proline [extracellular space] -> ADP [cytosol] + H+ [cytosol] + Phosphate [cytosol] + L-Proline [cytosol] | several | - | NP_218273.1 and NP_218274.1 and NP_218275.1 and NP_218276.1 | -
RIBabc: D-ribose transport via ABC system | ATP [cytosol] + H2O [cytosol] + D-Ribose [extracellular space] -> ADP [cytosol] + H+ [cytosol] + Phosphate [cytosol] + D-Ribose [cytosol] | several | 3.6.3.17 | NP_215752.1 and NP_215753.1 and NP_215754.1 | -
SERt2r: L serine reversible transport via proton symport | H+ [extracellular space] + L-Serine [extracellular space] <-> H+ [cytosol] + L-Serine [cytosol] | several | - | NP_216220.1 | -
SKMt2 | H+ [extracellular space] + Shikimate [extracellular space] <-> H+ [cytosol] + Shikimate [cytosol] | several | - | NP_215716.1 | -
St: Sulfur diffusion | Sulfur [extracellular space] <-> Sulfur [cytosol] | several | - | none (spontaneous) | -
SULabc: Sulfate transport via ABC system | ATP [cytosol] + H2O [cytosol] + Sulfate [extracellular space] -> ADP [cytosol] + H+ [cytosol] + Phosphate [cytosol] + Sulfate [cytosol] | several | 3.6.3.25 | NP_216255.1 or (NP_216914.1 and NP_216915.1 and NP_216916.1 and YP_177879.1) | -
TARTRt7: Tartrate/succinate antiporter | Succinate [cytosol] + L-tartrate [extracellular space] <-> L-tartrate [cytosol] + Succinate [extracellular space] | several | - | NP_216188.1 | -
THRt2r: L threonine reversible transport via proton symport | H+ [extracellular space] + L-Threonine [extracellular space] <-> H+ [cytosol] + L-Threonine [cytosol] | several | - | NP_218254.1 | -
TREabc: Trehalose  transport via ABC system | ATP [cytosol] + H2O [cytosol] + Trehalose [extracellular space] -> ADP [cytosol] + H+ [cytosol] + Phosphate [cytosol] + Trehalose [cytosol] | several | - | NP_215752.1 and NP_215753.1 and NP_215754.1 | -
TSULabc: Thiosulfate transport via ABC system | ATP [cytosol] + H2O [cytosol] + Thiosulfate [extracellular space] -> ADP [cytosol] + H+ [cytosol] + Phosphate [cytosol] + Thiosulfate [cytosol] | several | 3.6.3.25 | NP_216255.1 or (NP_216914.1 and NP_216915.1 and NP_216916.1 and YP_177879.1) | -
URATEt_1: Urate permease | H+ [extracellular space] + Urate [extracellular space] <-> H+ [cytosol] + Urate [cytosol] | several | - | - | -
XYL3abc: Xylotriose ABC transport | ATP [cytosol] + H2O [cytosol] + Xylotriose [extracellular space] -> ADP [cytosol] + H+ [cytosol] + Phosphate [cytosol] + Xylotriose [cytosol] | several | - | - | -
XYLabc: D-xylose transport via ABC system | ATP [cytosol] + H2O [cytosol] + D-Xylose [extracellular space] -> ADP [cytosol] + H+ [cytosol] + Phosphate [cytosol] + D-Xylose [cytosol] | several | - | NP_215752.1 and NP_215753.1 and NP_215754.1 | -
CD2t4: Cadminum transport out via antiport | Cadmium [cytosol] + H+ [extracellular space] + Potassium [extracellular space] -> H+ [cytosol] + Potassium [cytosol] + Cadmium [extracellular space] | several | - | NP_216541.1 | -
NAKtr | Potassium [cytosol] + Sodium [extracellular space] -> Sodium [cytosol] + Potassium [extracellular space] | several | - | YP_177949.1 | -
Kabc: Potassium ABC transporter | ATP [cytosol] + H2O [cytosol] + Potassium [extracellular space] -> ADP [cytosol] + H+ [cytosol] + Potassium [cytosol] + Phosphate [cytosol] | several | 3.6.3.12 | NP_215545.1 and NP_215546.1 and NP_215547.1 | -
ZN2t4: Zinc transport out via antiport | Zinc [cytosol] + H+ [extracellular space] + Potassium [extracellular space] -> H+ [cytosol] + Potassium [cytosol] + Zinc [extracellular space] | several | - | NP_216541.1 | -
CITt15: Citrate transport in via Zn complex | Citrate [extracellular space] + H+ [extracellular space] + Zinc [extracellular space] -> Citrate [cytosol] + H+ [cytosol] + Zinc [cytosol] | several | - | - | -
Cuabc: Copper transport via ABC system | ATP [cytosol] + H2O [cytosol] + Cu2+ [extracellular space] -> ADP [cytosol] + Cu2+ [cytosol] + H+ [cytosol] + Phosphate [cytosol] | several | 3.6.3.4 | NP_214617.1 | -
Cut1: Copper export via ATPase | ATP [cytosol] + Cu2+ [cytosol] + H2O [cytosol] -> ADP [cytosol] + H+ [cytosol] + Phosphate [cytosol] + Cu2+ [extracellular space] | several | 3.6.3.4 | NP_214617.1 or NP_215484.3 | -

Genes: YP_177718.1, YP_177863.1, YP_177734.1, NP_216123.1, NP_217787.1, NP_218260.1, NP_216541.1, NP_218273.1, NP_218274.1, NP_218275.1, NP_218276.1, NP_215755.1, NP_214617.1, NP_215484.3, NP_216220.1, NP_215864.1, NP_215865.1, NP_216959.1, NP_217848.1, NP_217510.1, NP_215752.1, NP_215753.1, NP_215754.1, NP_215432.1, NP_217348.1, NP_217349.1, NP_217350.1, NP_217351.1, NP_215545.1, NP_215546.1, NP_215547.1, NP_216832.1, NP_216834.1, YP_177866.1, NP_214705.1, NP_214876.1, NP_215748.1, YP_177767.1, YP_177949.1, NP_217372.1, NP_216253.1, NP_217461.1, NP_215335.1, NP_215448.1, NP_215451.1, NP_215716.1, NP_216255.1, NP_216914.1, NP_216915.1, NP_216916.1, YP_177879.1, NP_216188.1, NP_218254.1